Arginine and Ornithine Degradation in Staphylococcus aureus subsp. aureus Mu50
Subsystem of Staphylococcus aureus subsp. aureus Mu50 SEED model (ModelSEED/ProjectNotebooks), a genome-scale metabolic model of Staphylococcus aureus subsp. aureus Mu50. It holds 4 reactions and 4 genes.

reaction | equation | compartment | EC | gene rule | PMID
L-1-Pyrroline-5-carboxylate:NAD+ oxidoreductase | 2 H2O + NAD + 1-Pyrroline-5-carboxylate ⇌ NADH + L-Glutamate + H+ | cytosol | 1.5.1.12 | peg.2554 | -
L-Arginine amidinohydrolase | H2O + L-Arginine ⇌ Ornithine + Urea | cytosol | 3.5.3.1 | peg.2164 | -
L-Ornithine ammonia-lyase(cyclizing) | Ornithine → NH3 + H+ + L-Proline | cytosol | 4.3.1.12 | peg.117 | -
L-Arginine iminohydrolase | H2O + L-Arginine → NH3 + Citrulline | cytosol | 3.5.3.6 | peg.2635 | -

Genes: peg.2554, peg.2164, peg.2635, peg.117